Pathway: Flagellar assembly - Staphylococcus aureus subsp. aureus 6850 (MSSA)
KEGG pathway saue02040
Organism: Staphylococcus aureus subsp. aureus 6850 (MSSA) (Prokaryotes > Bacteria > Bacilli > Staphylococcus)
Genes are placed on KEGG's reference pathway by orthology. The organism may not use every step.
Class: Cellular Processes > Cell motility

Genes:
  RSAU_002252: amino acid ABC transporter, amino acid-binding protein, putative [K02424]
  rpoD (RSAU_001426): RNA polymerase sigma factor RpoD [K03086]
